Formation and hydrolysis of cholesterol esters in Homo sapiens
Subsystem of blankName (saracardoso/Metabolic_Models), a genome-scale metabolic model of Homo sapiens. It holds 173 reactions and 4 genes.

- cholesterol-ester-laur + H2O -> cholesterol + H+ + lauric acid in the lysosome. MAR03538 (EC 3.1.1.13), encoded by LIPA or CEL. Closed in the default model.
- cholesterol-ester-tridec + H2O -> cholesterol + H+ + tridecylic acid in the lysosome. MAR03539 (EC 3.1.1.13), encoded by LIPA or CEL. Closed in the default model.
- cholesterol-ester-myrist + H2O -> cholesterol + H+ + myristic acid in the lysosome. MAR03540 (EC 3.1.1.13), encoded by LIPA or CEL. Closed in the default model.
- cholesterol-ester-9-tetrade + H2O -> (9E)-tetradecenoic acid + cholesterol + H+ in the lysosome. MAR03541 (EC 3.1.1.13), encoded by LIPA or CEL. Closed in the default model.
- cholesterol-ester-7-tetrade + H2O -> (7Z)-tetradecenoic acid + cholesterol + H+ in the lysosome. MAR03542 (EC 3.1.1.13), encoded by LIPA or CEL. Closed in the default model.
- cholesterol-ester-5-tetra + H2O -> cholesterol + H+ + physeteric acid in the lysosome. MAR03543 (EC 3.1.1.13), encoded by LIPA or CEL. Closed in the default model.
- cholesterol-ester-penta + H2O -> cholesterol + H+ + pentadecylic acid in the lysosome. MAR03544 (EC 3.1.1.13), encoded by LIPA or CEL. Closed in the default model.
- cholesterol-ester-palm + H2O -> cholesterol + H+ + palmitate in the lysosome. MAR03545 (EC 3.1.1.13), encoded by LIPA or CEL. PMID 11230747, 8112342. Closed in the default model.
- cholesterol-ester-7-hexa + H2O -> 7-palmitoleic acid + cholesterol + H+ in the lysosome. MAR03546 (EC 3.1.1.13), encoded by LIPA or CEL. Closed in the default model.
- cholesterol-ester-palmn + H2O -> cholesterol + H+ + palmitolate in the lysosome. MAR03547 (EC 3.1.1.13), encoded by LIPA or CEL. Closed in the default model.
- cholesterol-ester-hepta + H2O -> cholesterol + H+ + margaric acid in the lysosome. MAR03548 (EC 3.1.1.13), encoded by LIPA or CEL. Closed in the default model.
- cholesterol-ester-10-hepta + H2O -> (10Z)-heptadecenoic acid + cholesterol + H+ in the lysosome. MAR03549 (EC 3.1.1.13), encoded by LIPA or CEL. Closed in the default model.
- cholesterol-ester-9-heptade + H2O -> 9-heptadecylenic acid + cholesterol + H+ in the lysosome. MAR03550 (EC 3.1.1.13), encoded by LIPA or CEL. Closed in the default model.
- cholesterol-ester-stea + H2O -> cholesterol + H+ + stearate in the lysosome. MAR03551 (EC 3.1.1.13), encoded by LIPA or CEL. PMID 11230747, 8112342. Closed in the default model.
- cholesterol-ester-ol + H2O -> cholesterol + H+ + oleate in the lysosome. MAR03552 (EC 3.1.1.13), encoded by LIPA or CEL. PMID 11230747, 8112342. Closed in the default model.
- cholesterol-ester-13-octade + H2O -> (13Z)-octadecenoic acid + cholesterol + H+ in the lysosome. MAR03553 (EC 3.1.1.13), encoded by LIPA or CEL. Closed in the default model.
- cholesterol-ester-cis-vac + H2O -> cholesterol + cis-vaccenic acid + H+ in the lysosome. MAR03554 (EC 3.1.1.13), encoded by LIPA or CEL. Closed in the default model.
- cholesterol-ester-9-octa + H2O -> cholesterol + elaidate + H+ in the lysosome. MAR03555 (EC 3.1.1.13), encoded by LIPA or CEL. Closed in the default model.
- cholesterol-ester-7-octade + H2O -> (7Z)-octadecenoic acid + cholesterol + H+ in the lysosome. MAR03556 (EC 3.1.1.13), encoded by LIPA or CEL. Closed in the default model.
- cholesterol-ester-6,9-octa + H2O -> (6Z,9Z)-octadecadienoic acid + cholesterol + H+ in the lysosome. MAR03557 (EC 3.1.1.13), encoded by LIPA or CEL. Closed in the default model.
- cholesterol-ester-nanode + H2O -> cholesterol + H+ + nonadecylic acid in the lysosome. MAR03558 (EC 3.1.1.13), encoded by LIPA or CEL. Closed in the default model.
- cholesterol-ester-eico + H2O -> cholesterol + eicosanoate + H+ in the lysosome. MAR03559 (EC 3.1.1.13), encoded by LIPA or CEL. Closed in the default model.
- cholesterol-ester-13-eicose + H2O -> (13Z)-eicosenoic acid + cholesterol + H+ in the lysosome. MAR03560 (EC 3.1.1.13), encoded by LIPA or CEL. Closed in the default model.
- cholesterol-ester-11-eico + H2O -> cholesterol + cis-gondoic acid + H+ in the lysosome. MAR03561 (EC 3.1.1.13), encoded by LIPA or CEL. Closed in the default model.
- cholesterol-ester-9-eicose + H2O -> 9-eicosenoic acid + cholesterol + H+ in the lysosome. MAR03562 (EC 3.1.1.13), encoded by LIPA or CEL. Closed in the default model.
- cholesterol-ester-8,11-eico + H2O -> 8,11-eicosadienoic acid + cholesterol + H+ in the lysosome. MAR03563 (EC 3.1.1.13), encoded by LIPA or CEL. Closed in the default model.
- cholesterol-ester-5,8,11-eico + H2O -> cholesterol + H+ + mead acid in the lysosome. MAR03564 (EC 3.1.1.13), encoded by LIPA or CEL. Closed in the default model.
- cholesterol-ester-heneico + H2O -> cholesterol + H+ + henicosanoic acid in the lysosome. MAR03565 (EC 3.1.1.13), encoded by LIPA or CEL. Closed in the default model.
- cholesterol-ester-docosa + H2O -> behenic acid + cholesterol + H+ in the lysosome. MAR03566 (EC 3.1.1.13), encoded by LIPA or CEL. Closed in the default model.
- cholesterol-ester-13-docose + H2O -> cholesterol + cis-erucic acid + H+ in the lysosome. MAR03567 (EC 3.1.1.13), encoded by LIPA or CEL. Closed in the default model.
- cholesterol-ester-11-docose + H2O -> cholesterol + cis-cetoleic acid + H+ in the lysosome. MAR03568 (EC 3.1.1.13), encoded by LIPA or CEL. Closed in the default model.
- cholesterol-ester-trico + H2O -> cholesterol + H+ + tricosanoic acid in the lysosome. MAR03569 (EC 3.1.1.13), encoded by LIPA or CEL. Closed in the default model.
- cholesterol-ester-tetraco + H2O -> cholesterol + H+ + lignocerate in the lysosome. MAR03570 (EC 3.1.1.13), encoded by LIPA or CEL. Closed in the default model.
- cholesterol-ester-15-tetra + H2O -> cholesterol + H+ + nervonic acid in the lysosome. MAR03571 (EC 3.1.1.13), encoded by LIPA or CEL. Closed in the default model.
- cholesterol-ester-hexacosa + H2O -> cerotic acid + cholesterol + H+ in the lysosome. MAR03572 (EC 3.1.1.13), encoded by LIPA or CEL. Closed in the default model.
- cholesterol-ester-hexecose + H2O -> cholesterol + H+ + ximenic acid in the lysosome. MAR03573 (EC 3.1.1.13), encoded by LIPA or CEL. Closed in the default model.
- cholesterol-ester-linolen + H2O -> cholesterol + H+ + linolenate in the lysosome. MAR03574 (EC 3.1.1.13), encoded by LIPA or CEL. Closed in the default model.
- cholesterol-ester-6,9,12,15-octa + H2O -> cholesterol + H+ + stearidonic acid in the lysosome. MAR03575 (EC 3.1.1.13), encoded by LIPA or CEL. Closed in the default model.
- cholesterol-ester-8,11,14,17-eico + H2O -> cholesterol + H+ + omega-3-arachidonic acid in the lysosome. MAR03576 (EC 3.1.1.13), encoded by LIPA or CEL. Closed in the default model.
- cholesterol-ester-5,8,11,14,17-eico + H2O -> cholesterol + EPA + H+ in the lysosome. MAR03577 (EC 3.1.1.13), encoded by LIPA or CEL. Closed in the default model.
- cholesterol-ester-7,10,13,16,19-docosa + H2O -> cholesterol + DPA + H+ in the lysosome. MAR03578 (EC 3.1.1.13), encoded by LIPA or CEL. Closed in the default model.
- cholesterol-ester-9,12,15,18,21-tetra + H2O -> (9Z,12Z,15Z,18Z,21Z)-TPA + cholesterol + H+ in the lysosome. MAR03579 (EC 3.1.1.13), encoded by LIPA or CEL. Closed in the default model.
- cholesterol-ester-6,9,12,15,18,21-tetra + H2O -> (6Z,9Z,12Z,15Z,18Z,21Z)-THA + cholesterol + H+ in the lysosome. MAR03580 (EC 3.1.1.13), encoded by LIPA or CEL. Closed in the default model.
- cholesterol-ester-4,7,10,13,16,19-doco + H2O -> cholesterol + DHA + H+ in the lysosome. MAR03581 (EC 3.1.1.13), encoded by LIPA or CEL. Closed in the default model.
- cholesterol-ester-11,14,17-eico + H2O -> (11Z,14Z,17Z)-eicosatrienoic acid + cholesterol + H+ in the lysosome. MAR03582 (EC 3.1.1.13), encoded by LIPA or CEL. Closed in the default model.
- cholesterol-ester-13,16,19-doco + H2O -> 13,16,19-docosatrienoic acid + cholesterol + H+ in the lysosome. MAR03583 (EC 3.1.1.13), encoded by LIPA or CEL. Closed in the default model.
- cholesterol-ester-10,13,16,19-docosa + H2O -> 10,13,16,19-docosatetraenoic acid + cholesterol + H+ in the lysosome. MAR03584 (EC 3.1.1.13), encoded by LIPA or CEL. Closed in the default model.
- cholesterol-ester-12,15,18,21-tetracosa + H2O -> 12,15,18,21-tetracosatetraenoic acid + cholesterol + H+ in the lysosome. MAR03585 (EC 3.1.1.13), encoded by LIPA or CEL. Closed in the default model.
- cholesterol-ester-lin + H2O -> cholesterol + H+ + linoleate in the lysosome. MAR03586 (EC 3.1.1.13), encoded by LIPA or CEL. PMID 11230747, 8112342. Closed in the default model.
- cholesterol-ester-gamma-lin + H2O -> cholesterol + gamma-linolenate + H+ in the lysosome. MAR03587 (EC 3.1.1.13), encoded by LIPA or CEL. Closed in the default model.
- cholesterol-ester-dihomo-gamma + H2O -> cholesterol + dihomo-gamma-linolenate + H+ in the lysosome. MAR03588 (EC 3.1.1.13), encoded by LIPA or CEL. Closed in the default model.
- cholesterol-ester-arach + H2O -> arachidonate + cholesterol + H+ in the lysosome. MAR03589 (EC 3.1.1.13), encoded by LIPA or CEL. PMID 11230747, 8112342. Closed in the default model.
- cholesterol-ester-7,10,13,16-docosa + H2O -> adrenic acid + cholesterol + H+ in the lysosome. MAR03590 (EC 3.1.1.13), encoded by LIPA or CEL. Closed in the default model.
- cholesterol-ester-9,12,15,18-tetraco + H2O -> (9Z,12Z,15Z,18Z)-TTA + cholesterol + H+ in the lysosome. MAR03591 (EC 3.1.1.13), encoded by LIPA or CEL. Closed in the default model.
- cholesterol-ester-6,9,12,15,18-tetraco + H2O -> (6Z,9Z,12Z,15Z,18Z)-TPA + cholesterol + H+ in the lysosome. MAR03592 (EC 3.1.1.13), encoded by LIPA or CEL. Closed in the default model.
- cholesterol-ester-4,7,10,13,16-docosa + H2O -> (4Z,7Z,10Z,13Z,16Z)-DPA + cholesterol + H+ in the lysosome. MAR03593 (EC 3.1.1.13), encoded by LIPA or CEL. Closed in the default model.
- cholesterol-ester-11,14-eicosa + H2O -> (11Z,14Z)-eicosadienoic acid + cholesterol + H+ in the lysosome. MAR03594 (EC 3.1.1.13), encoded by LIPA or CEL. Closed in the default model.
- cholesterol-ester-13,16-docosa + H2O -> (13Z,16Z)-docosadienoic acid + cholesterol + H+ in the lysosome. MAR03595 (EC 3.1.1.13), encoded by LIPA or CEL. Closed in the default model.
- cholesterol-ester-10,13,16-docosa + H2O -> 10,13,16-docosatriynoic acid + cholesterol + H+ in the lysosome. MAR03596 (EC 3.1.1.13), encoded by LIPA or CEL. Closed in the default model.
- cholesterol + lauroyl-CoA -> cholesterol-ester-laur + CoA in the endoplasmic reticulum. MAR03625 (EC 2.3.1.26), encoded by SOAT1 or SOAT2. Closed in the default model.
- cholesterol-ester-laur + H2O -> cholesterol + H+ + lauric acid in the endoplasmic reticulum. MAR03684 (EC 3.1.1.13), encoded by LIPA or CEL. Closed in the default model.
- cholesterol + tridecanoyl-CoA -> cholesterol-ester-tridec + CoA in the endoplasmic reticulum. MAR03626 (EC 2.3.1.26), encoded by SOAT1 or SOAT2. Closed in the default model.
- cholesterol-ester-tridec + H2O -> cholesterol + H+ + tridecylic acid in the endoplasmic reticulum. MAR03685 (EC 3.1.1.13), encoded by LIPA or CEL. Closed in the default model.
- cholesterol + myristoyl-CoA -> cholesterol-ester-myrist + CoA in the endoplasmic reticulum. MAR03627 (EC 2.3.1.26), encoded by SOAT1 or SOAT2. Closed in the default model.
- cholesterol-ester-myrist + H2O -> cholesterol + H+ + myristic acid in the endoplasmic reticulum. MAR03686 (EC 3.1.1.13), encoded by LIPA or CEL. Closed in the default model.
- (9E)-tetradecenoyl-CoA + cholesterol -> cholesterol-ester-9-tetrade + CoA in the endoplasmic reticulum. MAR03628 (EC 2.3.1.26), encoded by SOAT1 or SOAT2. Closed in the default model.
- cholesterol-ester-9-tetrade + H2O -> (9E)-tetradecenoic acid + cholesterol + H+ in the endoplasmic reticulum. MAR03687 (EC 3.1.1.13), encoded by LIPA or CEL. Closed in the default model.
- (7Z)-tetradecenoyl-CoA + cholesterol -> cholesterol-ester-7-tetrade + CoA in the endoplasmic reticulum. MAR03629 (EC 2.3.1.26), encoded by SOAT1 or SOAT2. Closed in the default model.
- cholesterol-ester-7-tetrade + H2O -> (7Z)-tetradecenoic acid + cholesterol + H+ in the endoplasmic reticulum. MAR03688 (EC 3.1.1.13), encoded by LIPA or CEL. Closed in the default model.
- 5-tetradecenoyl-CoA + cholesterol -> cholesterol-ester-5-tetra + CoA in the endoplasmic reticulum. MAR03630 (EC 2.3.1.26), encoded by SOAT1 or SOAT2. Closed in the default model.
- cholesterol-ester-5-tetra + H2O -> cholesterol + H+ + physeteric acid in the endoplasmic reticulum. MAR03689 (EC 3.1.1.13), encoded by LIPA or CEL. Closed in the default model.
- cholesterol + pentadecanoyl-CoA -> cholesterol-ester-penta + CoA in the endoplasmic reticulum. MAR03631 (EC 2.3.1.26), encoded by SOAT1 or SOAT2. Closed in the default model.
- cholesterol-ester-penta + H2O -> cholesterol + H+ + pentadecylic acid in the endoplasmic reticulum. MAR03690 (EC 3.1.1.13), encoded by LIPA or CEL. Closed in the default model.
- cholesterol + palmitoyl-CoA -> cholesterol-ester-palm + CoA in the endoplasmic reticulum. MAR03632 (EC 2.3.1.26), encoded by SOAT1 or SOAT2. PMID 2760547, 7822296, 9242919. Closed in the default model.
- cholesterol-ester-palm + H2O -> cholesterol + H+ + palmitate in the endoplasmic reticulum. MAR03691 (EC 3.1.1.13), encoded by LIPA or CEL. PMID 11230747, 8112342. Closed in the default model.
- 7-hexadecenoyl-CoA + cholesterol -> cholesterol-ester-7-hexa + CoA in the endoplasmic reticulum. MAR03633 (EC 2.3.1.26), encoded by SOAT1 or SOAT2. Closed in the default model.
- cholesterol-ester-7-hexa + H2O -> 7-palmitoleic acid + cholesterol + H+ in the endoplasmic reticulum. MAR03692 (EC 3.1.1.13), encoded by LIPA or CEL. Closed in the default model.
- cholesterol + palmitoleoyl-CoA -> cholesterol-ester-palmn + CoA in the endoplasmic reticulum. MAR03634 (EC 2.3.1.26), encoded by SOAT1 or SOAT2. PMID 2760547, 7822296, 9242919. Closed in the default model.
- cholesterol-ester-palmn + H2O -> cholesterol + H+ + palmitolate in the endoplasmic reticulum. MAR03693 (EC 3.1.1.13), encoded by LIPA or CEL. PMID 11230747, 8112342. Closed in the default model.
- cholesterol + heptadecanoyl-CoA -> cholesterol-ester-hepta + CoA in the endoplasmic reticulum. MAR03635 (EC 2.3.1.26), encoded by SOAT1 or SOAT2. Closed in the default model.
- cholesterol-ester-hepta + H2O -> cholesterol + H+ + margaric acid in the endoplasmic reticulum. MAR03694 (EC 3.1.1.13), encoded by LIPA or CEL. Closed in the default model.
- (10Z)-heptadecenoyl-CoA + cholesterol -> cholesterol-ester-10-hepta + CoA in the endoplasmic reticulum. MAR03636 (EC 2.3.1.26), encoded by SOAT1 or SOAT2. Closed in the default model.
- cholesterol-ester-10-hepta + H2O -> (10Z)-heptadecenoic acid + cholesterol + H+ in the endoplasmic reticulum. MAR03695 (EC 3.1.1.13), encoded by LIPA or CEL. Closed in the default model.
- 9-heptadecenoyl-CoA + cholesterol -> cholesterol-ester-9-heptade + CoA in the endoplasmic reticulum. MAR03637 (EC 2.3.1.26), encoded by SOAT1 or SOAT2. Closed in the default model.
- cholesterol-ester-9-heptade + H2O -> 9-heptadecylenic acid + cholesterol + H+ in the endoplasmic reticulum. MAR03696 (EC 3.1.1.13), encoded by LIPA or CEL. Closed in the default model.
- cholesterol + stearoyl-CoA -> cholesterol-ester-stea + CoA in the endoplasmic reticulum. MAR03638 (EC 2.3.1.26), encoded by SOAT1 or SOAT2. PMID 2760547, 7822296, 9242919. Closed in the default model.
- cholesterol-ester-stea + H2O -> cholesterol + H+ + stearate in the endoplasmic reticulum. MAR03697 (EC 3.1.1.13), encoded by LIPA or CEL. PMID 11230747, 8112342. Closed in the default model.
- (13Z)-octadecenoyl-CoA + cholesterol -> cholesterol-ester-13-octade + CoA in the endoplasmic reticulum. MAR03639 (EC 2.3.1.26), encoded by SOAT1 or SOAT2. Closed in the default model.
- cholesterol-ester-13-octade + H2O -> (13Z)-octadecenoic acid + cholesterol + H+ in the endoplasmic reticulum. MAR03698 (EC 3.1.1.13), encoded by LIPA or CEL. Closed in the default model.
- cholesterol + cis-vaccenoyl-CoA -> cholesterol-ester-cis-vac + CoA in the endoplasmic reticulum. MAR03640 (EC 2.3.1.26), encoded by SOAT1 or SOAT2. Closed in the default model.
- cholesterol-ester-cis-vac + H2O -> cholesterol + cis-vaccenic acid + H+ in the endoplasmic reticulum. MAR03699 (EC 3.1.1.13), encoded by LIPA or CEL. Closed in the default model.
- cholesterol + oleoyl-CoA -> cholesterol-ester-ol + CoA in the endoplasmic reticulum. MAR03641 (EC 2.3.1.26), encoded by SOAT1 or SOAT2. PMID 2760547, 7822296, 9242919. Closed in the default model.
- cholesterol-ester-ol + H2O -> cholesterol + H+ + oleate in the endoplasmic reticulum. MAR03700 (EC 3.1.1.13), encoded by LIPA or CEL. PMID 11230747, 8112342. Closed in the default model.
- (9E)-octadecenoyl-CoA + cholesterol -> cholesterol-ester-9-octa + CoA in the endoplasmic reticulum. MAR03642 (EC 2.3.1.26), encoded by SOAT1 or SOAT2. Closed in the default model.
- cholesterol-ester-9-octa + H2O -> cholesterol + elaidate + H+ in the endoplasmic reticulum. MAR03701 (EC 3.1.1.13), encoded by LIPA or CEL. Closed in the default model.
- (7Z)-octadecenoyl-CoA + cholesterol -> cholesterol-ester-7-octade + CoA in the endoplasmic reticulum. MAR03643 (EC 2.3.1.26), encoded by SOAT1 or SOAT2. Closed in the default model.
- (6Z,9Z)-octadecadienoyl-CoA + cholesterol -> cholesterol-ester-6,9-octa + CoA in the endoplasmic reticulum. MAR03644 (EC 2.3.1.26), encoded by SOAT1 or SOAT2. Closed in the default model.
- cholesterol-ester-6,9-octa + H2O -> (6Z,9Z)-octadecadienoic acid + cholesterol + H+ in the endoplasmic reticulum. MAR03703 (EC 3.1.1.13), encoded by LIPA or CEL. Closed in the default model.
- cholesterol + nonadecanoyl-CoA -> cholesterol-ester-nanode + CoA in the endoplasmic reticulum. MAR03645 (EC 2.3.1.26), encoded by SOAT1 or SOAT2. Closed in the default model.
- cholesterol-ester-nanode + H2O -> cholesterol + H+ + nonadecylic acid in the endoplasmic reticulum. MAR03704 (EC 3.1.1.13), encoded by LIPA or CEL. Closed in the default model.
- cholesterol + eicosanoyl-CoA -> cholesterol-ester-eico + CoA in the endoplasmic reticulum. MAR03646 (EC 2.3.1.26), encoded by SOAT1 or SOAT2. Closed in the default model.
- cholesterol-ester-eico + H2O -> cholesterol + eicosanoate + H+ in the endoplasmic reticulum. MAR03705 (EC 3.1.1.13), encoded by LIPA or CEL. Closed in the default model.
- (13Z)-eicosenoyl-CoA + cholesterol -> cholesterol-ester-13-eicose + CoA in the endoplasmic reticulum. MAR03647 (EC 2.3.1.26), encoded by SOAT1 or SOAT2. Closed in the default model.
- cholesterol-ester-13-eicose + H2O -> (13Z)-eicosenoic acid + cholesterol + H+ in the endoplasmic reticulum. MAR03706 (EC 3.1.1.13), encoded by LIPA or CEL. Closed in the default model.
- (11Z)-eicosenoyl-CoA + cholesterol -> cholesterol-ester-11-eico + CoA in the endoplasmic reticulum. MAR03648 (EC 2.3.1.26), encoded by SOAT1 or SOAT2. Closed in the default model.
- cholesterol-ester-11-eico + H2O -> cholesterol + cis-gondoic acid + H+ in the endoplasmic reticulum. MAR03707 (EC 3.1.1.13), encoded by LIPA or CEL. Closed in the default model.
- 9-eicosenoyl-CoA + cholesterol -> cholesterol-ester-9-eicose + CoA in the endoplasmic reticulum. MAR03649 (EC 2.3.1.26), encoded by SOAT1 or SOAT2. Closed in the default model.
- cholesterol-ester-9-eicose + H2O -> 9-eicosenoic acid + cholesterol + H+ in the endoplasmic reticulum. MAR03708 (EC 3.1.1.13), encoded by LIPA or CEL. Closed in the default model.
- (8Z,11Z)-eicosadienoyl-CoA + cholesterol -> cholesterol-ester-8,11-eico + CoA in the endoplasmic reticulum. MAR03650 (EC 2.3.1.26), encoded by SOAT1 or SOAT2. Closed in the default model.
- cholesterol-ester-8,11-eico + H2O -> 8,11-eicosadienoic acid + cholesterol + H+ in the endoplasmic reticulum. MAR03709 (EC 3.1.1.13), encoded by LIPA or CEL. Closed in the default model.
- (5Z,8Z,11Z)-eicosatrienoyl-CoA + cholesterol -> cholesterol-ester-5,8,11-eico + CoA in the endoplasmic reticulum. MAR03651 (EC 2.3.1.26), encoded by SOAT1 or SOAT2. Closed in the default model.
- cholesterol-ester-5,8,11-eico + H2O -> cholesterol + H+ + mead acid in the endoplasmic reticulum. MAR03710 (EC 3.1.1.13), encoded by LIPA or CEL. Closed in the default model.
- cholesterol + heneicosanoyl-CoA -> cholesterol-ester-heneico + CoA in the endoplasmic reticulum. MAR03652 (EC 2.3.1.26), encoded by SOAT1 or SOAT2. Closed in the default model.
- cholesterol-ester-heneico + H2O -> cholesterol + H+ + henicosanoic acid in the endoplasmic reticulum. MAR03711 (EC 3.1.1.13), encoded by LIPA or CEL. Closed in the default model.
- cholesterol + docosanoyl-CoA -> cholesterol-ester-docosa + CoA in the endoplasmic reticulum. MAR03653 (EC 2.3.1.26), encoded by SOAT1 or SOAT2. Closed in the default model.
- cholesterol-ester-docosa + H2O -> behenic acid + cholesterol + H+ in the endoplasmic reticulum. MAR03712 (EC 3.1.1.13), encoded by LIPA or CEL. Closed in the default model.
- (13Z)-docosenoyl-CoA + cholesterol -> cholesterol-ester-13-docose + CoA in the endoplasmic reticulum. MAR03654 (EC 2.3.1.26), encoded by SOAT1 or SOAT2. Closed in the default model.
- cholesterol-ester-13-docose + H2O -> cholesterol + cis-erucic acid + H+ in the endoplasmic reticulum. MAR03713 (EC 3.1.1.13), encoded by LIPA or CEL. Closed in the default model.
- (11Z)-docosenoyl-CoA + cholesterol -> cholesterol-ester-11-docose + CoA in the endoplasmic reticulum. MAR03655 (EC 2.3.1.26), encoded by SOAT1 or SOAT2. Closed in the default model.
- cholesterol-ester-11-docose + H2O -> cholesterol + cis-cetoleic acid + H+ in the endoplasmic reticulum. MAR03714 (EC 3.1.1.13), encoded by LIPA or CEL. Closed in the default model.
- cholesterol + tricosanoyl-CoA -> cholesterol-ester-trico + CoA in the endoplasmic reticulum. MAR03656 (EC 2.3.1.26), encoded by SOAT1 or SOAT2. Closed in the default model.
- cholesterol-ester-trico + H2O -> cholesterol + H+ + tricosanoic acid in the endoplasmic reticulum. MAR03715 (EC 3.1.1.13), encoded by LIPA or CEL. Closed in the default model.
- cholesterol + tetracosanoyl-CoA -> cholesterol-ester-tetraco + CoA in the endoplasmic reticulum. MAR03657 (EC 2.3.1.26), encoded by SOAT1 or SOAT2. Closed in the default model.
- cholesterol-ester-tetraco + H2O -> cholesterol + H+ + lignocerate in the endoplasmic reticulum. MAR03716 (EC 3.1.1.13), encoded by LIPA or CEL. Closed in the default model.
- (15Z)-tetracosenoyl-CoA + cholesterol -> cholesterol-ester-15-tetra + CoA in the endoplasmic reticulum. MAR03658 (EC 2.3.1.26), encoded by SOAT1 or SOAT2. Closed in the default model.
- cholesterol-ester-15-tetra + H2O -> cholesterol + H+ + nervonic acid in the endoplasmic reticulum. MAR03717 (EC 3.1.1.13), encoded by LIPA or CEL. Closed in the default model.
- cholesterol + hexacosanoyl-CoA -> cholesterol-ester-hexacosa + CoA in the endoplasmic reticulum. MAR03659 (EC 2.3.1.26), encoded by SOAT1 or SOAT2. Closed in the default model.
- cholesterol-ester-hexacosa + H2O -> cerotic acid + cholesterol + H+ in the endoplasmic reticulum. MAR03718 (EC 3.1.1.13), encoded by LIPA or CEL. Closed in the default model.
- cholesterol + hexacosenoyl-CoA -> cholesterol-ester-hexecose + CoA in the endoplasmic reticulum. MAR03660 (EC 2.3.1.26), encoded by SOAT1 or SOAT2. Closed in the default model.
- cholesterol-ester-hexecose + H2O -> cholesterol + H+ + ximenic acid in the endoplasmic reticulum. MAR03719 (EC 3.1.1.13), encoded by LIPA or CEL. Closed in the default model.
- cholesterol + linolenoyl-CoA -> cholesterol-ester-linolen + CoA in the endoplasmic reticulum. MAR03661 (EC 2.3.1.26), encoded by SOAT1 or SOAT2. PMID 2760547, 7822296, 9242919. Closed in the default model.
- cholesterol-ester-linolen + H2O -> cholesterol + H+ + linolenate in the endoplasmic reticulum. MAR03720 (EC 3.1.1.13), encoded by LIPA or CEL. PMID 11230747, 8112342. Closed in the default model.
- (6Z,9Z,12Z,15Z)-octadecatetraenoyl-CoA + cholesterol -> cholesterol-ester-6,9,12,15-octa + CoA in the endoplasmic reticulum. MAR03662 (EC 2.3.1.26), encoded by SOAT1 or SOAT2. Closed in the default model.
- cholesterol-ester-6,9,12,15-octa + H2O -> cholesterol + H+ + stearidonic acid in the endoplasmic reticulum. MAR03721 (EC 3.1.1.13), encoded by LIPA or CEL. Closed in the default model.
- (8Z,11Z,14Z,17Z)-eicosatetraenoyl-CoA + cholesterol -> cholesterol-ester-8,11,14,17-eico + CoA in the endoplasmic reticulum. MAR03663 (EC 2.3.1.26), encoded by SOAT1 or SOAT2. Closed in the default model.
- cholesterol-ester-8,11,14,17-eico + H2O -> cholesterol + H+ + omega-3-arachidonic acid in the endoplasmic reticulum. MAR03722 (EC 3.1.1.13), encoded by LIPA or CEL. Closed in the default model.
- (5Z,8Z,11Z,14Z,17Z)-eicosapentaenoyl-CoA + cholesterol -> cholesterol-ester-5,8,11,14,17-eico + CoA in the endoplasmic reticulum. MAR03664 (EC 2.3.1.26), encoded by SOAT1 or SOAT2. Closed in the default model.
- cholesterol-ester-5,8,11,14,17-eico + H2O -> cholesterol + EPA + H+ in the endoplasmic reticulum. MAR03723 (EC 3.1.1.13), encoded by LIPA or CEL. Closed in the default model.
- (7Z,10Z,13Z,16Z,19Z)-docosapentaenoyl-CoA + cholesterol -> cholesterol-ester-7,10,13,16,19-docosa + CoA in the endoplasmic reticulum. MAR03665 (EC 2.3.1.26), encoded by SOAT1 or SOAT2. Closed in the default model.
- cholesterol-ester-7,10,13,16,19-docosa + H2O -> cholesterol + DPA + H+ in the endoplasmic reticulum. MAR03724 (EC 3.1.1.13), encoded by LIPA or CEL. Closed in the default model.
- (9Z,12Z,15Z,18Z,21Z)-tetracosapentaenoyl-CoA + cholesterol -> cholesterol-ester-9,12,15,18,21-tetra + CoA in the endoplasmic reticulum. MAR03666 (EC 2.3.1.26), encoded by SOAT1 or SOAT2. Closed in the default model.
- cholesterol-ester-9,12,15,18,21-tetra + H2O -> (9Z,12Z,15Z,18Z,21Z)-TPA + cholesterol + H+ in the endoplasmic reticulum. MAR03725 (EC 3.1.1.13), encoded by LIPA or CEL. Closed in the default model.
- (6Z,9Z,12Z,15Z,18Z,21Z)-tetracosahexaenoyl-CoA + cholesterol -> cholesterol-ester-6,9,12,15,18,21-tetra + CoA in the endoplasmic reticulum. MAR03667 (EC 2.3.1.26), encoded by SOAT1 or SOAT2. Closed in the default model.
- cholesterol-ester-6,9,12,15,18,21-tetra + H2O -> (6Z,9Z,12Z,15Z,18Z,21Z)-THA + cholesterol + H+ in the endoplasmic reticulum. MAR03726 (EC 3.1.1.13), encoded by LIPA or CEL. Closed in the default model.
- (4Z,7Z,10Z,13Z,16Z,19Z)-docosahexaenoyl-CoA + cholesterol -> cholesterol-ester-4,7,10,13,16,19-doco + CoA in the endoplasmic reticulum. MAR03668 (EC 2.3.1.26), encoded by SOAT1 or SOAT2. Closed in the default model.
- cholesterol-ester-4,7,10,13,16,19-doco + H2O -> cholesterol + DHA + H+ in the endoplasmic reticulum. MAR03727 (EC 3.1.1.13), encoded by LIPA or CEL. Closed in the default model.
- (11Z,14Z,17Z)-eicosatrienoyl-CoA + cholesterol -> cholesterol-ester-11,14,17-eico + CoA in the endoplasmic reticulum. MAR03669 (EC 2.3.1.26), encoded by SOAT1 or SOAT2. Closed in the default model.
- cholesterol-ester-11,14,17-eico + H2O -> (11Z,14Z,17Z)-eicosatrienoic acid + cholesterol + H+ in the endoplasmic reticulum. MAR03728 (EC 3.1.1.13), encoded by LIPA or CEL. Closed in the default model.
- 13,16,19-docosatrienoyl-CoA + cholesterol -> cholesterol-ester-13,16,19-doco + CoA in the endoplasmic reticulum. MAR03670 (EC 2.3.1.26), encoded by SOAT1 or SOAT2. Closed in the default model.
- cholesterol-ester-13,16,19-doco + H2O -> 13,16,19-docosatrienoic acid + cholesterol + H+ in the endoplasmic reticulum. MAR03729 (EC 3.1.1.13), encoded by LIPA or CEL. Closed in the default model.
- 10,13,16,19-docosatetraenoyl-CoA + cholesterol -> cholesterol-ester-10,13,16,19-docosa + CoA in the endoplasmic reticulum. MAR03671 (EC 2.3.1.26), encoded by SOAT1 or SOAT2. Closed in the default model.
- 12,15,18,21-tetracosatetraenoyl-CoA + cholesterol -> cholesterol-ester-12,15,18,21-tetracosa + CoA in the endoplasmic reticulum. MAR03672 (EC 2.3.1.26), encoded by SOAT1 or SOAT2. Closed in the default model.
- cholesterol + linoleoyl-CoA -> cholesterol-ester-lin + CoA in the endoplasmic reticulum. MAR03673 (EC 2.3.1.26), encoded by SOAT1 or SOAT2. PMID 2760547, 7822296, 9242919. Closed in the default model.
- cholesterol-ester-lin + H2O -> cholesterol + H+ + linoleate in the endoplasmic reticulum. MAR03732 (EC 3.1.1.13), encoded by LIPA or CEL. PMID 11230747, 8112342. Closed in the default model.
- cholesterol + gamma-linolenoyl-CoA -> cholesterol-ester-gamma-lin + CoA in the endoplasmic reticulum. MAR03674 (EC 2.3.1.26), encoded by SOAT1 or SOAT2. PMID 2760547, 7822296, 9242919. Closed in the default model.
- cholesterol-ester-gamma-lin + H2O -> cholesterol + gamma-linolenate + H+ in the endoplasmic reticulum. MAR03733 (EC 3.1.1.13), encoded by LIPA or CEL. PMID 11230747, 8112342. Closed in the default model.
- cholesterol + dihomo-gamma-linolenoyl-CoA -> cholesterol-ester-dihomo-gamma + CoA in the endoplasmic reticulum. MAR03675 (EC 2.3.1.26), encoded by SOAT1 or SOAT2. Closed in the default model.
- cholesterol-ester-dihomo-gamma + H2O -> cholesterol + dihomo-gamma-linolenate + H+ in the endoplasmic reticulum. MAR03734 (EC 3.1.1.13), encoded by LIPA or CEL. Closed in the default model.
- arachidonyl-CoA + cholesterol -> cholesterol-ester-arach + CoA in the endoplasmic reticulum. MAR03676 (EC 2.3.1.26), encoded by SOAT1 or SOAT2. PMID 2760547, 7822296, 9242919. Closed in the default model.
- cholesterol-ester-arach + H2O -> arachidonate + cholesterol + H+ in the endoplasmic reticulum. MAR03735 (EC 3.1.1.13), encoded by LIPA or CEL. PMID 11230747, 8112342. Closed in the default model.
- (7Z,10Z,13Z,16Z)-docosatetraenoyl-CoA + cholesterol -> cholesterol-ester-7,10,13,16-docosa + CoA in the endoplasmic reticulum. MAR03677 (EC 2.3.1.26), encoded by SOAT1 or SOAT2. Closed in the default model.
- cholesterol-ester-7,10,13,16-docosa + H2O -> adrenic acid + cholesterol + H+ in the endoplasmic reticulum. MAR03736 (EC 3.1.1.13), encoded by LIPA or CEL. Closed in the default model.
- (9Z,12Z,15Z,18Z)-tetracosatetraenoyl-CoA + cholesterol -> cholesterol-ester-9,12,15,18-tetraco + CoA in the endoplasmic reticulum. MAR03678 (EC 2.3.1.26), encoded by SOAT1 or SOAT2. Closed in the default model.
- cholesterol-ester-9,12,15,18-tetraco + H2O -> (9Z,12Z,15Z,18Z)-TTA + cholesterol + H+ in the endoplasmic reticulum. MAR03737 (EC 3.1.1.13), encoded by LIPA or CEL. Closed in the default model.
- (6Z,9Z,12Z,15Z,18Z)-tetracosapentaenoyl-CoA + cholesterol -> cholesterol-ester-6,9,12,15,18-tetraco + CoA in the endoplasmic reticulum. MAR03679 (EC 2.3.1.26), encoded by SOAT1 or SOAT2. Closed in the default model.
- cholesterol-ester-6,9,12,15,18-tetraco + H2O -> (6Z,9Z,12Z,15Z,18Z)-TPA + cholesterol + H+ in the endoplasmic reticulum. MAR03738 (EC 3.1.1.13), encoded by LIPA or CEL. Closed in the default model.
- (4Z,7Z,10Z,13Z,16Z)-docosapentaenoyl-CoA + cholesterol -> cholesterol-ester-4,7,10,13,16-docosa + CoA in the endoplasmic reticulum. MAR03680 (EC 2.3.1.26), encoded by SOAT1 or SOAT2. Closed in the default model.
- cholesterol-ester-4,7,10,13,16-docosa + H2O -> (4Z,7Z,10Z,13Z,16Z)-DPA + cholesterol + H+ in the endoplasmic reticulum. MAR03739 (EC 3.1.1.13), encoded by LIPA or CEL. Closed in the default model.
- (11Z,14Z)-eicosadienoyl-CoA + cholesterol -> cholesterol-ester-11,14-eicosa + CoA in the endoplasmic reticulum. MAR03681 (EC 2.3.1.26), encoded by SOAT1 or SOAT2. Closed in the default model.
- cholesterol-ester-11,14-eicosa + H2O -> (11Z,14Z)-eicosadienoic acid + cholesterol + H+ in the endoplasmic reticulum. MAR03740 (EC 3.1.1.13), encoded by LIPA or CEL. Closed in the default model.
- (13Z,16Z)-docosadienoyl-CoA + cholesterol -> cholesterol-ester-13,16-docosa + CoA in the endoplasmic reticulum. MAR03682 (EC 2.3.1.26), encoded by SOAT1 or SOAT2. Closed in the default model.
- cholesterol-ester-13,16-docosa + H2O -> (13Z,16Z)-docosadienoic acid + cholesterol + H+ in the endoplasmic reticulum. MAR03741 (EC 3.1.1.13), encoded by LIPA or CEL. Closed in the default model.
- 10,13,16-docosatrienoyl-CoA + cholesterol -> cholesterol-ester-10,13,16-docosa + CoA in the endoplasmic reticulum. MAR03683 (EC 2.3.1.26), encoded by SOAT1 or SOAT2. Closed in the default model.

Genes: LIPA, CEL, SOAT1, SOAT2